One subsystem of Path2Models BMID000000140877, a genome-scale metabolic model of Legionella pneumophila subsp. pneumophila (strain Philadelphia 1 / ATCC 33152 / DSM 7513): 3 reactions and 2 genes.
The model assigns no subsystems; reactions are grouped by the KEGG pathway of their KEGG reaction, so a group may be only a fragment of its pathway. Arrows are two-way because the pipeline did not curate directions.

- H2O + 3-Chloro-2-methyldienelactone <-> H(+) + 3-chloro-2-methyl-maleylacetate in the intracellular. dienelactone hydrolase (EC 3.1.1.45), encoded by lpg1635.
- H2O + 2-chloro-5-methyl-dienelactone <-> H(+) + 2-chloro-5-methyl-maleylacetate in the intracellular. dienelactone hydrolase (EC 3.1.1.-, 3.1.1.45), encoded by lpg1635.
- H2O + 3-phenylphenol + NADP(+) <-> H(+) + dioxygen + NADPH + toluene in the intracellular. Toluene,NADPH:oxogen oxidoreductase (3-hydroxylating) (EC 1.14.13.-), encoded by lpg1574.

Subsystem: Toluene degradation